Cardiolipin Biosynthesis CL(11:0/12:0/a-15:0/22:0) (PW184944)

Organism: Homo sapiens
Category: Metabolic

Summary:
Cardiolipin (CL) is an important component of the inner mitochondrial membrane where it constitutes about 20% of the total lipid composition. It is essential for the optimal function of numerous enzymes that are involved in mitochondrial energy metabolism (Wikipedia). Cardiolipin biosynthesis occurs mainly in the mitochondria, but there also exists an alternative synthesis route for CDP-diacylglycerol that takes place in the endoplasmic reticulum. This second route may supplement this pathway. All membrane-localized enzymes are coloured dark green in the image. First, dihydroxyacetone phosphate (or glycerone phosphate) from glycolysis is used by the cytosolic enzyme glycerol-3-phosphate dehydrogenase [NAD(+)] to synthesize sn-glycerol 3-phosphate. Second, the mitochondrial outer membrane enzyme glycerol-3-phosphate acyltransferase esterifies an acyl-group to the sn-1 position of sn-glycerol 3-phosphate to form 1-acyl-sn-glycerol 3-phosphate (lysophosphatidic acid or LPA). Third, the enzyme 1-acyl-sn-glycerol-3-phosphate acyltransferase converts LPA into phosphatidic acid (PA or 1,2-diacyl-sn-glycerol 3-phosphate) by esterifying an acyl-group to the sn-2 position of the glycerol backbone. PA is then transferred to the inner mitochondrial membrane to continue cardiolipin synthesis. Fourth, magnesium-dependent phosphatidate cytidylyltransferase catalyzes the conversion of PA into CDP-diacylglycerol. Fifth, CDP-diacylglycerol--glycerol-3-phosphate 3-phosphatidyltransferase synthesizes phosphatidylglycerophosphate (PGP). Sixth, phosphatidylglycerophosphatase and protein-tyrosine phosphatase dephosphorylates PGP to form phosphatidylglycerol (PG). Last, cardiolipin synthase catalyzes the synthesis of cardiolipin by transferring a phosphatidyl group from a second CDP-diacylglycerol to PG. It requires a divalent metal cation cofactor.

Reactions among these elements:
1. Dihydroxyacetone phosphate + NADH => Glycerol 3-phosphate + NAD; catalysed by Glycerol-3-phosphate dehydrogenase [NAD(+)], cytoplasmic (GPD1)

Proteins:
Glycerol-3-phosphate dehydrogenase [NAD(+)], cytoplasmic (GPD1, P21695); 1-Acyl-sn-glycerol-3-phosphate acyltransferase epsilon (AGPAT5, Q9NUQ2); Phosphatidate cytidylyltransferase 2 (CDS2, O95674); CDP-diacylglycerol--glycerol-3-phosphate 3-phosphatidyltransferase, mitochondrial (PGS1, Q32NB8); Phosphatidylglycerophosphatase and protein-tyrosine phosphatase 1 (PTPMT1, Q8WUK0); Cardiolipin synthase (CRLS1, Q9UJA2); Glycerol-3-phosphate acyltransferase

Genes in the diagram:
GPAM

Metabolites:
Coenzyme A; Cytidine monophosphate; Cytidine triphosphate; Dihydroxyacetone phosphate; Glycerol 3-phosphate; Hydrogen Ion; Lauroyl-CoA; NAD; NADH; PG(16:0/16:0); Phosphate; Pyrophosphate; Undecanoyl-CoA; Water

References:
PMID 16678169, PMID 21173190, PMID 22409430, PMID 18238778, PMID 16460752